One subsystem of KBase model GCF_000439435.1, a genome-scale metabolic model of Spiroplasma taiwanense CT-1: 3 reactions.
The model file names no subsystems; reactions are grouped by the subsystem or pathway that their identifiers have in BiGG, VMH, KEGG or MetaCyc, so a group may be only a fragment of its pathway.

1. L-glutamate 5-semialdehyde dehydratase (spontaneous)
   L-Glutamate5-semialdehyde → H2O + H+ + 1-Pyrroline-5-carboxylate  (cytosol)
   KEGG R03314

2. L-Proline:NAD+ 5-oxidoreductase, EC 1.5.1.2
   NADH + 2 H+ + 1-Pyrroline-5-carboxylate → NAD + L-Proline  (cytosol)
   KEGG R01248

3. L-ornithine carboxy-lyase (putrescine-forming), EC 4.1.1.17
   Ornithine + H+ → CO2 + Putrescine  (cytosol)
   KEGG R00670

Subsystem: Arginine and proline metabolism